glucosinolate biosynthesis from dihomomethionine in an organism or community that the file does not name
Subsystem of miBC2022_Adlercreutzia_aquisgranensis_DSM108611-draft (thh32/MiMiC2), a genome-scale metabolic model of an organism or community that the file does not name. It holds 7 reactions and 1 gene.

1. L-Cysteine hydrogen-sulfide-lyase (deaminating; pyruvate-forming) (rxn00566_c0), EC 4.4.1.13, 4.4.1.6, 4.4.1.8
   H2O + L-Cysteine -> Pyruvate + H+ + NH3 + H2S  (cytosol)
   Genes: NODE_3_length_224018_cov_390.624977_102018_100798

2. L-Cystine L-Cysteine-lyase (deaminating) (rxn01735_c0), EC 4.4.1.13, 4.4.1.6, 4.4.1.8
   H2O + L-Cystine <-> Pyruvate + NH3 + Thiocysteine  (cytosol)
   Genes: NODE_3_length_224018_cov_390.624977_102018_100798

3. Cystathionine L-homocysteine-lyase (deaminating) (rxn00950_c0), EC 4.4.1.13, 4.4.1.6, 4.4.1.8
   H2O + Cystathionine -> Pyruvate + NH3 + Homocysteine  (cytosol)
   Genes: NODE_3_length_224018_cov_390.624977_102018_100798

4. Selenocystathionine L-homocysteine-lyase (deaminating) (rxn03379_c0), EC 4.4.1.13, 4.4.1.6, 4.4.1.8
   H2O + Selenocystathionine -> Pyruvate + NH3 + Selenohomocysteine  (cytosol)
   Genes: NODE_3_length_224018_cov_390.624977_102018_100798

5. S-Alkyl-L-cysteine alkylthiol-lyase (deaminating) (rxn06282_c0), EC 4.4.1.13, 4.4.1.6, 4.4.1.8
   H+ + H2O + S-Alkyl-L-cysteine -> Pyruvate + NH3 + Alkyl thiol  (cytosol)
   Genes: NODE_3_length_224018_cov_390.624977_102018_100798

6. RS-CH2-CH(NH3+)COO- thiol-lyase (deaminating) (rxn06404_c0), EC 4.4.1.13, 4.4.1.6, 4.4.1.8
   H+ + H2O + S-Aryl-L-cysteine -> Pyruvate + NH3 + RSH  (cytosol)
   Genes: NODE_3_length_224018_cov_390.624977_102018_100798

7. L-cystathionine L-homocysteine-lyase (deaminating; pyruvate-forming) (rxn15166_c0), EC 4.4.1.13, 4.4.1.6, 4.4.1.8
   H2O + (2R)-2-azaniumyl-4-{[(2R)-2-azaniumyl-2-carboxylatoethyl]sulfanyl}butanoate -> Pyruvate + NH3 + Homocysteine  (cytosol)
   Genes: NODE_3_length_224018_cov_390.624977_102018_100798